One subsystem of AGORA2 Salmonella enterica subsp enterica serovar Enteritidis str CDC 2010K 1745, a genome-scale metabolic model of Salmonella enterica subsp enterica serovar Enteritidis str CDC 2010K 1745, version 2.01: 17 reactions and 9 genes.

reaction | equation | compartment | EC | gene rule | PMID
8-amino-7-oxononanoate synthase | L-alanine + H+ + Pimeloyl-CoA <=> 8-Amino-7-oxononanoate + CO2 + CoA | cytosol | 2.3.1.47 | - | -
adenosylmethionine-8-amino-7-oxononanoate transaminase | 8-Amino-7-oxononanoate + S-Adenosyl-L-methionine <=> S-Adenosyl-4-methylthio-2-oxobutanoate + 7,8-Diaminononanoate | cytosol | 2.6.1.62 | 886727.3.3245.peg | -
dethiobiotin synthase | ATP + CO2 + 7,8-Diaminononanoate => ADP + Dethiobiotin + 3 H+ + phosphate | cytosol | 6.3.3.3 | 886727.3.3249.peg or 886727.3.4431.peg | -
Biotin synthase | S-Adenosyl-L-methionine + Dethiobiotin + Sulfur => Biotin + 5-Deoxyadenosine + H+ + L-methionine | cytosol | 2.8.1.6 | 886727.3.3246.peg | -
Biotin sulfoxide reductase | d-biotin d-sulfoxide + H+ + NADH => Biotin + H2O + NAD+ | cytosol | 1.-.-.- | SEEE1745_RS38140 | -
Biotin sulfoxide reductase | d-biotin d-sulfoxide + H+ + NADPH => Biotin + H2O + NADP+ | cytosol | 1.-.-.- | SEEE1745_RS38140 | -
biotin-carboxyl-carrier-protein:carbon-dioxide ligase (ADP-forming) | Holocarboxylase (biotin covalent bound to Lys residue of apoC) + ATP + Bicarbonate => ADP + Carboxybiotin-carboxyl-carrier protein + H+ + phosphate | cytosol | - | SEEE1745_RS26405 and unknown gene and SEEE1745_RS32695 and SEEE1745_RS26400 | -
Malonyl-CoA methyltransferase BioC | S-Adenosyl-L-methionine + Malonyl-CoA => S-Adenosyl-L-homocysteine + Malonyl-CoA methyl ester | cytosol | 2.1.1.197 | - | -
Malonyl-CoA condensation catalyzed by FabH | H+ + Malonyl-[acyl-carrier protein] + Malonyl-CoA methyl ester => 3-ketoglutaryl-ACP methyl ester + CO2 + CoA | cytosol | - | - | -
3-ketoacyl-ACP-reductase (FabG) | 3-ketoglutaryl-ACP methyl ester + H+ + NADPH => 3-hydroxyglutaryl-ACP methyl ester + NADP+ | cytosol | - | - | -
3-hydroxyacyl-ACP-dehydratase (FabZ) | 3-hydroxyglutaryl-ACP methyl ester => Enoylglutaryl-ACP methyl ester + H2O | cytosol | - | - | -
Enoyl-ACP-reductase (FabI) | Enoylglutaryl-ACP methyl ester + H+ + NADPH => Glutaryl-ACP methyl ester + NADP+ | cytosol | - | - | -
Glutaryl-ACP condensation catalyzed by FabB or FabF | Glutaryl-ACP methyl ester + H+ + Malonyl-[acyl-carrier protein] => 3-ketopimeloyl-ACP methyl ester + acyl carrier protein + CO2 | cytosol | - | - | -
3-ketoacyl-ACP-reductase (FabG) | 3-ketopimeloyl-ACP methyl ester + H+ + NADPH => 3-hydroxypimeloyl-ACP methyl ester + NADP+ | cytosol | - | - | -
3-hydroxyacyl-ACP-dehydratase (FabZ) | 3-hydroxypimeloyl-ACP methyl ester => Enoylpimeloyl-ACP methyl ester + H2O | cytosol | - | - | -
Enoyl-ACP-reductase (FabI) | Enoylpimeloyl-ACP methyl ester + H+ + NADPH => NADP+ + Pimeloyl-ACP methyl ester | cytosol | - | - | -
Cleavage of ester from pimeloyl-ACP methyl ester (BioH) | H2O + Pimeloyl-ACP methyl ester => H+ + methanol + Pimeloyl-ACP | cytosol | 3.1.1.85 | 886727.3.3140_4.peg | -

Genes: 886727.3.3245.peg, SEEE1745_RS38140, SEEE1745_RS26405, SEEE1745_RS32695, SEEE1745_RS26400, 886727.3.3246.peg, 886727.3.3249.peg, 886727.3.4431.peg, 886727.3.3140_4.peg

Subsystem: Biotin metabolism